Cardiolipin Biosynthesis CL(22:5(4Z,7Z,10Z,13Z,16Z)/20:2(11Z,14Z)/20:2(11Z,14Z)/18:4(6Z,9Z,12Z,15Z)) (SMP0247457)

Organism: Homo sapiens
Category: Metabolite Pathway / Metabolic

Summary
Cardiolipin (CL) is an important component of the inner mitochondrial membrane where it constitutes about 20% of the total lipid composition. It is essential for the optimal function of numerous enzymes that are involved in mitochondrial energy metabolism (Wikipedia). Cardiolipin biosynthesis occurs mainly in the mitochondria, but there also exists an alternative synthesis route for CDP-diacylglycerol that takes place in the endoplasmic reticulum. This second route may supplement this pathway. All membrane-localized enzymes are coloured dark green in the image. First, dihydroxyacetone phosphate (or glycerone phosphate) from glycolysis is used by the cytosolic enzyme glycerol-3-phosphate dehydrogenase [NAD(+)] to synthesize sn-glycerol 3-phosphate. Second, the mitochondrial outer membrane enzyme glycerol-3-phosphate acyltransferase esterifies an acyl-group to the sn-1 position of sn-glycerol 3-phosphate to form 1-acyl-sn-glycerol 3-phosphate (lysophosphatidic acid or LPA). Third, the enzyme 1-acyl-sn-glycerol-3-phosphate acyltransferase converts LPA into phosphatidic acid (PA or 1,2-diacyl-sn-glycerol 3-phosphate) by esterifying an acyl-group to the sn-2 position of the glycerol backbone. PA is then transferred to the inner mitochondrial membrane to continue cardiolipin synthesis. Fourth, magnesium-dependent phosphatidate cytidylyltransferase catalyzes the conversion of PA into CDP-diacylglycerol. Fifth, CDP-diacylglycerol--glycerol-3-phosphate 3-phosphatidyltransferase synthesizes phosphatidylglycerophosphate (PGP). Sixth, phosphatidylglycerophosphatase and protein-tyrosine phosphatase dephosphorylates PGP to form phosphatidylglycerol (PG). Last, cardiolipin synthase catalyzes the synthesis of cardiolipin by transferring a phosphatidyl group from a second CDP-diacylglycerol to PG. It requires a divalent metal cation cofactor.

Proteins
Glycerol-3-phosphate dehydrogenase [NAD(+)], cytoplasmic (GPD1, P21695); 1-Acyl-sn-glycerol-3-phosphate acyltransferase epsilon (AGPAT5, Q9NUQ2); Phosphatidate cytidylyltransferase 2 (CDS2, O95674); CDP-diacylglycerol--glycerol-3-phosphate 3-phosphatidyltransferase, mitochondrial (PGS1, Q32NB8); Phosphatidylglycerophosphatase and protein-tyrosine phosphatase 1 (PTPMT1, Q8WUK0); Cardiolipin synthase (CRLS1, Q9UJA2); Glycerol-3-phosphate acyltransferase

Genes in the diagram
GPAM

Metabolites
Coenzyme A; Cytidine monophosphate; Cytidine triphosphate; Dihydroxyacetone phosphate; Eicosadienoyl-CoA; Glycerol 3-phosphate; Hydrogen Ion; LysoPA(22:5(4Z,7Z,10Z,13Z,16Z)/0:0); NAD; NADH; Osbondoyl-CoA; PA(22:5(4Z,7Z,10Z,13Z,16Z)/20:2(11Z,14Z)); PG(16:0/16:0); Phosphate; Pyrophosphate; Water

Reactions among these elements
1. Dihydroxyacetone phosphate + NADH => Glycerol 3-phosphate + NAD; enzyme: Glycerol-3-phosphate dehydrogenase [NAD(+)], cytoplasmic (GPD1)
2. Osbondoyl-CoA + Glycerol 3-phosphate => Coenzyme A + LysoPA(22:5(4Z,7Z,10Z,13Z,16Z)/0:0); enzyme: Glycerol-3-phosphate acyltransferase (GPAM)

References
PMID 16678169, PMID 21173190, PMID 22409430, PMID 18238778, PMID 16460752, PMID 24549054, PMID 7772607, PMID 14702039, PMID 17974005